One subsystem of EMBL GEMs Cutibacterium avidum 44067, a genome-scale metabolic model of Cutibacterium avidum 44067: 3 reactions and 3 genes.
The model file names no subsystems; reactions are grouped by the subsystem or pathway that their identifiers have in BiGG, VMH, KEGG or MetaCyc, so a group may be only a fragment of its pathway.

reaction | equation | compartment | EC | gene rule | PMID
Adenylate kinase (Inorganic triphosphate) | AMP + Inorganic triphosphate <-> ADP + Diphosphate | cytosol | 2.7.4.3 | PALO_RS01810 | -
CMP deaminase | CMP + H+ + H2O -> Ammonium + UMP | cytosol | 3.5.4.12 | PALO_RS01210 | -
CTP synthase  NH3 | ATP + Ammonium + UTP -> ADP + CTP + 2 H+ + Phosphate | cytosol | 6.3.4.2 | PALO_RS04150 | -

Subsystem: Nucleotide Metabolism